One subsystem of Bdellovibrio bacteriovorus HD100 SEED model (ModelSEED/ProjectNotebooks), a genome-scale metabolic model of Bdellovibrio bacteriovorus HD100: 5 reactions and 4 genes.

1. D-erythrose 4-phosphate:NAD+ oxidoreductase, EC 1.2.1.72
   H2O + NAD + D-Erythrose4-phosphate ⇌ NADH + 2 H+ + 4-Phosphoerythronate  (cytosol)
   Genes: peg.955

2. pyridoxine 5'-phosphate synthase, EC 2.6.99.2
   1-deoxy-D-xylulose5-phosphate + 3-Amino-2-oxopropyl phosphate → 2 H2O + Phosphate + 2 H+ + Pyridoxine phosphate  (cytosol)
   Genes: peg.1761

3. Pyridoxine 5-phosphate:oxygen oxidoreductase (deaminating), EC 1.4.3.5
   O2 + Pyridoxine phosphate → Pyridoxal phosphate + H2O2  (cytosol)
   Genes: peg.2343

4. Pyridoxamine-5'-phosphate:oxygen oxidoreductase (deaminating), EC 1.4.3.5
   H2O + O2 + Pyridoxamine phosphate → NH3 + Pyridoxal phosphate + H2O2  (cytosol)
   Genes: peg.2343

5. NAD-dependent threonine 4-phosphate dehydrogenase, EC 1.1.1.262
   NAD + 4-(Phosphonooxy)-threonine ⇌ NADH + H+ + 2-Amino-3-oxo-4-phosphonooxybutyrate  (cytosol)
   Genes: peg.15

Subsystem: Pyridoxin (Vitamin B6) Biosynthesis